# Fructose and mannose metabolism - Gordonia sp. SMJS1
KEGG pathway gos00051
Organism: Gordonia sp. SMJS1 (Prokaryotes > Bacteria > Actinomycetota > Gordonia)
Projected from a reference pathway through KEGG orthologs, so not all of it need apply to this organism.
Only part of this genome's gene assignments is listed here.
Class: Metabolism > Carbohydrate metabolism

GDP-Man biosynthesis, Fru-6P => GDP-Man (module M01000, complete in this genome)
1. D-Fructose 6-phosphate <=> D-Mannose 6-phosphate. D-Mannose 6-phosphate <=> D-Fructose 6-phosphate (R00772, EC 5.3.1.8). Catalysed by mannose-6-phosphate isomerase: manA (QAD21_16530).
2. D-Mannose 6-phosphate <=> D-Mannose 1-phosphate (R01818, EC 5.4.2.8). Catalysed by phosphomannomutase: QAD21_12050.
3. D-Mannose 1-phosphate => GDP-mannose. GTP + D-Mannose 1-phosphate <=> Diphosphate + GDP-mannose (R00885, EC 2.7.7.13). Catalysed by mannose-1-phosphate guanylyltransferase: QAD21_08905.

Further reactions
- GDP-mannose => GDP-4-dehydro-6-deoxy-D-mannose. GDP-mannose <=> GDP-4-dehydro-6-deoxy-D-mannose + H2O (R00888, EC 4.2.1.47). Catalysed by GDPmannose 4,6-dehydratase: gmd (QAD21_05460), gmd (QAD21_05585).
- D-Fructose => D-Fructose 6-phosphate. ATP + D-Fructose <=> ADP + D-Fructose 6-phosphate (R00760, EC 2.7.1.4). Catalysed by fructokinase: QAD21_06135.
- D-Fructose 6-phosphate => D-Fructose 1,6-bisphosphate. ATP + D-Fructose 6-phosphate <=> ADP + D-Fructose 1,6-bisphosphate (R00756, EC 2.7.1.11). Catalysed by ATP-dependent phosphofructokinase / diphosphate-dependent phosphofructokinase: QAD21_16270.
- D-Fructose 1,6-bisphosphate => D-Fructose 6-phosphate. D-Fructose 1,6-bisphosphate + H2O <=> D-Fructose 6-phosphate + Orthophosphate (R00762, EC 3.1.3.11). Catalysed by fructose-1,6-bisphosphatase II: glpX (QAD21_07970).
- D-Fructose 6-phosphate <=> D-Fructose 1,6-bisphosphate. Diphosphate + D-Fructose 6-phosphate <=> Orthophosphate + D-Fructose 1,6-bisphosphate (R00764, EC 2.7.1.90). Catalysed by ATP-dependent phosphofructokinase / diphosphate-dependent phosphofructokinase: QAD21_16270.
- D-Fructose 1,6-bisphosphate <=> D-Glyceraldehyde 3-phosphate. D-Fructose 1,6-bisphosphate <=> Glycerone phosphate + D-Glyceraldehyde 3-phosphate (R01068, EC 4.1.2.13). Catalysed by fructose-bisphosphate aldolase, class II: fbaA (QAD21_19805).
- D-Glyceraldehyde 3-phosphate <=> Glycerone phosphate (R01015, EC 5.3.1.1). Catalysed by triosephosphate isomerase (TIM): tpiA (QAD21_11425).
- D-Fructose 1-phosphate <=> Glycerone phosphate + D-Glyceraldehyde (R02568, EC 4.1.2.13). Catalysed by fructose-bisphosphate aldolase, class II: fbaA.
- L-Rhamnose <=> L-Rhamnulose (R02437, EC 5.3.1.14). Catalysed by L-rhamnose isomerase / sugar isomerase: rhaI (QAD21_07670).
- L-Rhamnulose => L-Rhamnulose 1-phosphate. ATP + L-Rhamnulose <=> ADP + L-Rhamnulose 1-phosphate (R03014, EC 2.7.1.5). Catalysed by rhamnulokinase: QAD21_07660.

Modules complete in this genome
- GDP-Man biosynthesis, Fru-6P => GDP-Man (M01000)
